One subsystem of 1313.14091 (emmamglass/ProbioticsAndWomensHealth), a genome-scale metabolic model of an organism or community that the file does not name: 4 reactions and 3 genes.
The model file names no subsystems; reactions are grouped by the subsystem or pathway that their identifiers have in BiGG, VMH, KEGG or MetaCyc, so a group may be only a fragment of its pathway.
The model names genes by KEGG entries, such as liv:LIV_1702. These are probably homologs, not this organism's own genes.

reaction | equation | compartment | EC | gene rule | PMID
scyllo-inositol:NADP+ oxidoreductase | scyllo-Inositol + NADP ⇌ 2-Inosose + NADPH + H+ | cytosol | 1.1.1.-, 1.1.1.371 | liv:LIV_1702 | -
1D-myo-Inositol 1-phosphate phosphohydrolase | Inositol 1-phosphate + H2O → Phosphate + L-Inositol | cytosol | 3.1.3.25 | spv:SPH_1534 | -
1D-myo-Inositol 4-phosphate phosphohydrolase | Inositol 4-phosphate + H2O → Phosphate + L-Inositol | cytosol | 3.1.3.25 | spv:SPH_1534 | -
D-Chiro-Inositol:Nad+ Oxidoreductase | (+)-chiro-inositol + NAD ⇌ (2R,3R,4S,5S,6R)-2,3,4,5,6-pentahydroxycyclohexanone + NADH + H+ | cytosol | 1.1.1.18, 1.1.1.369 | arf:AR1Y2_2785 | -

Subsystem: Inositol phosphate metabolism